A KEGG organism pathway
Organism: Arthrobacter sp. ZXY-2 (Prokaryotes > Bacteria > Actinomycetota > Arthrobacter)
Projected from a reference pathway through KEGG orthologs, so not all of it need apply to this organism.

[Reaction sequence 1]
(1) Tetrahydrofolate <=> 5,10-Methylenetetrahydrofolate. 5,10-Methylenetetrahydrofolate + Glycine + H2O <=> Tetrahydrofolate + L-Serine (R00945, EC 2.1.2.1). Catalysed by glycine hydroxymethyltransferase: glyA (ARZXY2_4106), glyA (ARZXY2_2786), glyA (ARZXY2_4268).
(2) 5,10-Methylenetetrahydrofolate <=> 5,10-Methenyltetrahydrofolate. 5,10-Methylenetetrahydrofolate + NADP+ <=> 5,10-Methenyltetrahydrofolate + NADPH (R01220, EC 1.5.1.5). Catalysed by methylenetetrahydrofolate dehydrogenase (NADP+) / methenyltetrahydrofolate cyclohydrolase: folD (ARZXY2_4584), folD (ARZXY2_2785), folD (ARZXY2_3456).
(3) 5,10-Methenyltetrahydrofolate <=> 10-Formyltetrahydrofolate. 5,10-Methenyltetrahydrofolate + H2O <=> 10-Formyltetrahydrofolate + H+ (R01655, EC 3.5.4.9). Catalysed by methylenetetrahydrofolate dehydrogenase (NADP+) / methenyltetrahydrofolate cyclohydrolase: folD; methenyltetrahydrofolate cyclohydrolase: ARZXY2_3455.
(4) 10-Formyltetrahydrofolate <=> Tetrahydrofolate. Tetrahydrofolate + Formate + ATP <=> ADP + Orthophosphate + 10-Formyltetrahydrofolate (R00943, EC 6.3.4.3). Catalysed by formate--tetrahydrofolate ligase: fhs (ARZXY2_787).

[Further reactions]
* Tetrahydrofolate <=> 5,10-Methylenetetrahydrofolate. [Protein]-S8-aminomethyldihydrolipoyllysine + Tetrahydrofolate <=> Dihydrolipoylprotein + 5,10-Methylenetetrahydrofolate + Ammonia (R04125, EC 2.1.2.10). Catalysed by glycine cleavage system T protein (aminomethyltransferase): gcvT (ARZXY2_4104), gcvT (ARZXY2_3028).
* 5,10-Methylenetetrahydrofolate <=> Dihydrofolate. dUMP + 5,10-Methylenetetrahydrofolate <=> Dihydrofolate + dTMP (R02101, EC 2.1.1.45). Catalysed by thymidylate synthase: thyA (ARZXY2_683).
* Dihydrofolate <=> Tetrahydrofolate. Tetrahydrofolate + NAD+ <=> Dihydrofolate + NADH + H+ (R00936, EC 1.5.1.3). Catalysed by dihydrofolate reductase: folA (ARZXY2_682).
* Dihydrofolate <=> Tetrahydrofolate. Tetrahydrofolate + NADP+ <=> Dihydrofolate + NADPH + H+ (R00939, EC 1.5.1.3). Catalysed by dihydrofolate reductase: folA.
* 5,10-Methylenetetrahydrofolate => 5-Methyltetrahydrofolate. 5-Methyltetrahydrofolate + NAD+ <=> 5,10-Methylenetetrahydrofolate + NADH + H+ (R07168, EC 1.5.1.54). Catalysed by methylenetetrahydrofolate reductase (NADH): ARZXY2_4110, metF (ARZXY2_1627).
* 5,10-Methenyltetrahydrofolate => Folinic acid. Folinic acid <=> 5,10-Methenyltetrahydrofolate + H2O (R02300, EC 2.1.2.10). Catalysed by glycine cleavage system T protein (aminomethyltransferase): gcvT.
* Folinic acid => 5,10-Methenyltetrahydrofolate. ATP + Folinic acid + H+ <=> ADP + Orthophosphate + 5,10-Methenyltetrahydrofolate (R02301, EC 6.3.3.2). Catalysed by 5-formyltetrahydrofolate cyclo-ligase: ARZXY2_823.
* 5,10-Methenyltetrahydrofolate => Tetrahydrofolate. 5'-Phosphoribosylglycinamide + 5,10-Methenyltetrahydrofolate + H2O <=> 5'-Phosphoribosyl-N-formylglycinamide + Tetrahydrofolate (R04326, EC 2.1.2.2). Catalysed by phosphoribosylglycinamide formyltransferase 1: purN (ARZXY2_2813).
* 10-Formyltetrahydrofolate => Tetrahydrofolate. 10-Formyltetrahydrofolate + H2O <=> Formate + Tetrahydrofolate (R00944, EC 3.5.1.10). Catalysed by formyltetrahydrofolate deformylase: purU (ARZXY2_4582), purU (ARZXY2_2787), purU (ARZXY2_3453), purU (ARZXY2_4262).
* 10-Formyltetrahydrofolate => Tetrahydrofolate. L-Methionyl-tRNA + 10-Formyltetrahydrofolate <=> Tetrahydrofolate + N-Formylmethionyl-tRNA (R03940, EC 2.1.2.9). Catalysed by methionyl-tRNA formyltransferase: fmt (ARZXY2_2168).
* 10-Formyltetrahydrofolate <=> Tetrahydrofolate. 10-Formyltetrahydrofolate + 5'-Phosphoribosylglycinamide <=> Tetrahydrofolate + 5'-Phosphoribosyl-N-formylglycinamide (R04325, EC 2.1.2.2). Catalysed by phosphoribosylglycinamide formyltransferase 1: purN.
* 10-Formyltetrahydrofolate <=> Tetrahydrofolate. 10-Formyltetrahydrofolate + 1-(5'-Phosphoribosyl)-5-amino-4-imidazolecarboxamide <=> Tetrahydrofolate + 1-(5'-Phosphoribosyl)-5-formamido-4-imidazolecarboxamide (R04560, EC 2.1.2.3). Catalysed by phosphoribosylaminoimidazolecarboxamide formyltransferase / IMP cyclohydrolase: purH (ARZXY2_2808).
* Folate => Tetrahydrofolate. Tetrahydrofolate + 2 NAD+ <=> Folate + 2 NADH + 2 H+ (R00937, EC 1.5.1.3). Catalysed by dihydrofolate reductase: folA.
* Folate => Tetrahydrofolate. Tetrahydrofolate + 2 NADP+ <=> Folate + 2 NADPH + 2 H+ (R00940, EC 1.5.1.3). Catalysed by dihydrofolate reductase: folA.
* Folate <=> Dihydrofolate. Dihydrofolate + NAD+ <=> Folate + NADH + H+ (R02235, EC 1.5.1.3). Catalysed by dihydrofolate reductase: folA.
* Folate <=> Dihydrofolate. Dihydrofolate + NADP+ <=> Folate + NADPH + H+ (R02236, EC 1.5.1.3). Catalysed by dihydrofolate reductase: folA.

This pathway is One carbon pool by folate - Arthrobacter sp. ZXY-2.
KEGG pathway arx00670
Class: Metabolism > Metabolism of cofactors and vitamins

[Modules complete in this genome]
* Tetrahydrofolate biosynthesis, GTP => THF (M00126)
* C1-unit interconversion, prokaryotes (M00140)
* Betaine biosynthesis, choline => betaine (M00555)
* Glycine cleavage system (M00621)
